AGORA 1.03 Lactobacillus helveticus DPC 4571: Exchange/demand reaction
Organism: Lactobacillus helveticus DPC 4571
146 reactions and 109 genes.

1. Demand for ATP, Cytosolic (DM_atp_c_)
   ATP + H2O → ADP + H+ + phosphate  (cytosol)

2. DNA replication (dreplication)
   → DNA replication  (cytosol)
   Genes: 405566.17.peg.6 and 405566.17.peg.5 and 405566.17.peg.1391 and 405566.17.peg.1716 and 405566.17.peg.948 and (405566.17.peg.1111 or 405566.17.peg.1444) and 405566.17.peg.1476 and 405566.17.peg.8 and 405566.17.peg.1118 and 405566.17.peg.429 and 405566.17.peg.1117 and 405566.17.peg.1320 and 405566.17.peg.1136 and 405566.17.peg.1 and 405566.17.peg.423 and 405566.17.peg.580 and 405566.17.peg.2 and 405566.17.peg.1502 and 405566.17.peg.1125 and 405566.17.peg.581 and 405566.17.peg.1321

3. Protein biosynthesis (pbiosynthesis)
   → Protein biosynthesis  (cytosol)
   Genes: 405566.17.peg.317 and 405566.17.peg.347 and 405566.17.peg.348 and 405566.17.peg.344 and 405566.17.peg.334 and 405566.17.peg.9 and 405566.17.peg.391 and 405566.17.peg.345 and 405566.17.peg.336 and 405566.17.peg.335 and 405566.17.peg.299 and 405566.17.peg.1363 and 405566.17.peg.1715 and 405566.17.peg.242 and 405566.17.peg.1684 and 405566.17.peg.1520 and 405566.17.peg.329 and 405566.17.peg.340 and 405566.17.peg.1844 and 405566.17.peg.1453 and 405566.17.peg.1399 and 405566.17.peg.356 and 405566.17.peg.1685 and 405566.17.peg.584 and 405566.17.peg.223 and 405566.17.peg.313 and 405566.17.peg.350 and 405566.17.peg.1501 and 405566.17.peg.1075 and 405566.17.peg.363 and 405566.17.peg.337 and 405566.17.peg.2260 and 405566.17.peg.364 and 405566.17.peg.418 and 405566.17.peg.1493 and 405566.17.peg.1701 and 405566.17.peg.1700 and 405566.17.peg.1108 and 405566.17.peg.1853 and 405566.17.peg.355 and 405566.17.peg.333 and 405566.17.peg.1393 and 405566.17.peg.7 and 405566.17.peg.341 and 405566.17.peg.342 and 405566.17.peg.921 and 405566.17.peg.328 and 405566.17.peg.246 and 405566.17.peg.338 and 405566.17.peg.343 and 405566.17.peg.346 and 405566.17.peg.585 and 405566.17.peg.349 and 405566.17.peg.1074 and 405566.17.peg.461 and 405566.17.peg.390 and 405566.17.peg.896 and 405566.17.peg.583 and 405566.17.peg.405 and 405566.17.peg.820 and 405566.17.peg.949 and 405566.17.peg.332 and 405566.17.peg.339 and 405566.17.peg.1392 and 405566.17.peg.870 and 405566.17.peg.20 and 405566.17.peg.419 and 405566.17.peg.1817 and 405566.17.peg.331 and 405566.17.peg.1465 and 405566.17.peg.354 and (405566.17.peg.1673 or 405566.17.peg.401) and 405566.17.peg.1468 and 405566.17.peg.358 and 405566.17.peg.1519

4. RNA transcription (rtranscription)
   → RNA transcription  (cytosol)
   Genes: 405566.17.peg.1128 and 405566.17.peg.1390 and 405566.17.peg.2259 and 405566.17.peg.105 and 405566.17.peg.357 and 405566.17.peg.1466 and 405566.17.peg.104 and 405566.17.peg.323 and 405566.17.peg.1477 and 405566.17.peg.322 and 405566.17.peg.1442

Boundary reactions, cytosol, leaves the system: 2-Oxobutanoate; 4-Hydroxy-benzyl alcohol; 5-deoxyribose; 5-Methylthio-D-ribose; glycolaldehyde; Hydroquinone; cardiolipin (tetraoctadecanoyl, n-C18:0); cardiolipin (14-methyl-hexadecanoyl, anteiso-C17); cardiolipin (15-methyl-hexadecanoyl, iso-C17); 5-Deoxyadenosine.

Boundary reactions, cytosol, both ways: 4,5-dihydroxy-2,3-pentanedione; Produced biomass; Peptidoglycan polymer (n-1 subunits); Reduced glutathione; Ubiquinone-8; Siroheme.

Boundary reactions, extracellular space, both ways: 4-Aminobenzoate; 5-Methyltetrahydrofolate; chenodeoxycholate; acetate; acetaldehyde; N-acetyl-D-glucosamine; D-alanine; L-alanine; L-alanyl-L-aspartate; L-alanyl-L-glutamine; L-alanyl-L-glutamate; L-alanylglycine; L-alanyl-L-histidine; L-alanyl-L-leucine; L-alanyl-L-threonine; Allantoin; L-arabinose; Arbutin; L-argininium(1+); L-asparagine; L-aspartate(1-); Biotin; calcium(2+); Cadmium; cellobiose; L-cysteinylglycine; Cholate; Chloride; carbon dioxide; Co2+; cytosine; Cu2+; L-cysteine; laurate; Dextrin; glycochenodeoxycholate; ethanol; Fe2+; Fe3+; Folate; Formate; D-Fructose; D-Galactose; galactitol; D-Glucosamine; glycolaldehyde; glycocholate; D-glucose; L-glutamine; L-glutamate(1-); Glycine; Glycyl-L-asparagine; Glycyl-L-aspartate; Glycerol; Glycerol 3-phosphate; Gly-Cys; Glycyl-L-glutamine; Glycyl-L-glutamate; Glycylleucine; Glycyl-L-methionine; Glycylphenylalanine; Glycylproline; Glycyl-L-tyrosine; Guanine; proton; Water; Hg2+; L-histidine; Hypoxanthine; L-isoleucine; indole-3-acetate; potassium; (R)-lactate; (S)-lactate; Lactose; L-leucine; L-lysinium(1+); Maltose; Maltohexaose; maltotriose; D-Mannose; mannotriose (beta-1,4); D-Methionine; L-methionine; L-methionyl-L-alanine; L-methionine-R-sulfoxide; L-Methionine Sulfoxide; magnesium; Mn2+; D-Mannitol; Menaquinone 8; Sodium; Nicotinate; Ammonium; O2; Lead; L-phenylalanine; hydrogenphosphate; (R)-Pantothenate; L-proline; Putrescine; Pyridoxal; Ubiquinone-8; Riboflavin; Salicin; D-glucitol; D-serine; L-serine; Siroheme; sulfate; Spermidine; Stachyose; Sucrose; Taurine; taurocholate; taurochenodeoxycholate; 5,6,7,8-Tetrahydrofolate; Thiamin; L-threonine; Trehalose; L-tryptophan; L-tyrosine; uracil; L-valine; Xanthine; Zinc.